One subsystem of AGORA2 Leuconostoc lactis KACC 91922, a genome-scale metabolic model of Leuconostoc lactis KACC 91922, version 2.01: 9 reactions and 11 genes.
Reactions are grouped by the subsystem they have in other AGORA2 strains.

reaction | equation | compartment | EC | gene rule | PMID
3-deoxy-D-arabino-heptulosonate 7-phosphate synthetase | D-Erythrose 4-phosphate + H2O + Phosphoenolpyruvate → 2-Dehydro-3-deoxy-D-arabino-heptonate 7-phosphate + phosphate | cytoplasm | 4.1.2.15 | unknown genes and g.241841.CDS.48 | -
3-dehydroquinate synthase | 2-Dehydro-3-deoxy-D-arabino-heptonate 7-phosphate → 3-Dehydroquinate + phosphate | cytoplasm | 4.2.3.4 | g.241841.CDS.153 | -
3-dehydroquinate dehydratase, irreversible | 3-Dehydroquinate → 3-Dehydroshikimate + H2O | cytoplasm | 4.2.1.10 | g.241841.CDS.27 | -
shikimate dehydrogenase | 3-Dehydroshikimate + H+ + NADPH ⇌ NADP+ + Shikimate | cytoplasm | 1.1.1.25 | g.241841.CDS.926 | -
shikimate kinase | ATP + Shikimate → ADP + H+ + Shikimate 5-phosphate | cytoplasm | 2.7.1.71 | g.241841.CDS.786 | -
3-phosphoshikimate 1-carboxyvinyltransferase | Phosphoenolpyruvate + Shikimate 5-phosphate ⇌ 5-O-(1-Carboxyvinyl)-3-phosphoshikimate + phosphate | cytoplasm | 2.5.1.19 | g.241841.CDS.725 | -
chorismate synthase | 5-O-(1-Carboxyvinyl)-3-phosphoshikimate → chorismate + phosphate | cytoplasm | 4.2.3.5 | g.241841.CDS.547 | -
L-arogenate:2-oxoglutarate aminotransferase | L-Arogenate + Oxaloacetate ⇌ L-aspartate + Prephenate | cytoplasm | 2.6.1.57 | g.241841.CDS.702 or g.241841.CDS.1024 or g.241841.CDS.1078 or g.241841.CDS.1629 | -
Phenylalanine Transaminase | 2-Oxoglutarate + L-phenylalanine ⇌ L-glutamate + keto-phenylpyruvate | cytoplasm | 2.6.1.1, 2.6.1.42, 2.6.1.5, 2.6.1.57, 2.6.1.58, 2.6.1.9 | g.241841.CDS.702 or g.241841.CDS.1078 or g.241841.CDS.1024 or (g.241841.CDS.1629 and g.241841.CDS.1629) | -

Subsystem: Phenylalanine metabolism